One subsystem of EMBL GEMs Klebsiella pneumoniae subsp pneumoniae HS11286, a genome-scale metabolic model of Klebsiella pneumoniae subsp pneumoniae HS11286: 12 reactions and 12 genes.
The model file names no subsystems; reactions are grouped by the subsystem or pathway that their identifiers have in BiGG, VMH, KEGG or MetaCyc, so a group may be only a fragment of its pathway.

- H2O + Two linked disacharide pentapeptide and tripeptide murein units (uncrosslinked, middle of chain) -> D-Alanine + Two linked disacharide tetrapeptide and tripeptide murein units (uncrosslinked, middle of chain) in the periplasm. Murein D,D-carboxypeptidase (murein5p3p) (periplasm) (EC 3.4.16.4), encoded by YP_005225803.1 or YP_005226006.1 or YP_005227829.1 or YP_005229031.1.
- H2O + Two linked disacharide tetrapeptide and tripeptide murein units (uncrosslinked, middle of chain) -> D-Alanine + Two linked disacharide tripeptide murein units (uncrosslinked, middle of chain) in the periplasm. Murein L,D-carboxypeptidase (murein4p3p) (periplasm) (EC 3.4.17.13), no gene assigned.
- 2 Undecaprenyl-diphospho-N-acetylmuramoyl-(N-acetylglucosamine)-L-ala-D-glu-meso-2,6-diaminopimeloyl-D-ala-D-ala [cytosol] -> 2 H+ [cytosol] + 2 Undecaprenyl diphosphate [cytosol] + Two linked disacharide pentapeptide murein units (uncrosslinked, middle of chain) [periplasm]. Murein polymerizing transglycosylase, encoded by YP_005225197.1 or YP_005228221.1 or YP_005229056.1 or YP_005229218.1.
- Two linked disacharide pentapeptide murein units (uncrosslinked, middle of chain) -> D-Alanine + Two disacharide linked murein units, pentapeptide crosslinked tetrapeptide (A2pm->D-ala) (middle of chain) in the periplasm. Murein crosslinking transpeptidase 1A:(A2pm->D-ala) (periplasm), encoded by YP_005225104.1 or YP_005225197.1 or YP_005225806.1 or YP_005227071.1 or YP_005227653.1 or YP_005229218.1.
- H2O + Two disacharide linked murein units, pentapeptide crosslinked tetrapeptide (A2pm->D-ala) (middle of chain) -> D-Alanine + Two disacharide linked murein units, tetrapeptide corsslinked tetrapeptide (A2pm->D-ala) (middle of chain) in the periplasm. Murein D,D-carboxypeptidase (murein5px4p) (periplasm) (EC 3.4.16.4), encoded by YP_005225803.1 or YP_005226006.1 or YP_005227829.1 or YP_005229031.1.
- H2O + Two disacharide linked murein units, pentapeptide crosslinked tetrapeptide (A2pm->D-ala) (middle of chain) -> D-Alanyl-D-alanine + Two disacharide linked murein units, tripeptide crosslinked tetrapeptide (A2pm->D-ala) (middle of chain) in the periplasm. Murein L,D-carboxypeptidase (murein5px4p) (periplasm) (EC 3.4.17.13), no gene assigned.
- Two linked disacharide pentapeptide murein units (uncrosslinked, middle of chain) -> D-Alanyl-D-alanine + Two disacharide linked murein units, pentapeptide corsslinked tripeptide (A2pm->A2pm) (middle of chain) in the periplasm. Murein crosslinking transpeptidase 1B:(A2pm->A2pm) (periplasm), encoded by YP_005225197.1 or YP_005229218.1.
- H2O + Two linked disacharide pentapeptide murein units (uncrosslinked, middle of chain) -> D-Alanine + Two linked disacharide pentapeptide and tetrapeptide murein units (uncrosslinked, middle of chain) in the periplasm. Murein D,D-carboxypeptidase (murein5p5p) (periplasm) (EC 3.4.16.4), encoded by YP_005225803.1 or YP_005226006.1 or YP_005227829.1 or YP_005229031.1.
- H2O + Two linked disacharide pentapeptide and tetrapeptide murein units (uncrosslinked, middle of chain) -> D-Alanine + Two linked disacharide tetrapeptide murein units (uncrosslinked, middle of chain) in the periplasm. Murein D,D-carboxypeptidase (murein5p4p) (periplasm) (EC 3.4.16.4), encoded by YP_005225803.1 or YP_005226006.1 or YP_005227829.1 or YP_005229031.1.
- Undecaprenyl-diphospho-N-acetylmuramoyl-(N-acetylglucosamine)-L-ala-D-glu-meso-2,6-diaminopimeloyl-D-ala-D-ala [cytosol] + Two linked disacharide pentapeptide murein units (uncrosslinked, middle of chain) [periplasm] -> H+ [cytosol] + Undecaprenyl diphosphate [cytosol] + Three linked disacharide pentapeptide murein units (uncrosslinked, middle of chain) [periplasm]. Murein polymerizing transglycosylase 2 (three linked units), encoded by YP_005225197.1 or YP_005228221.1 or YP_005229056.1 or YP_005229218.1.
- Three linked disacharide pentapeptide murein units (uncrosslinked, middle of chain) -> 2 D-Alanine + Three disacharide linked murein units (pentapeptide crosslinked tetrapeptide (A2pm->D-ala) tetrapeptide corsslinked tetrapeptide (A2pm->D-ala)) (middle of chain) in the periplasm. Murein crosslinking transpeptidase 1A:(A2pm->D-ala) (periplasm), encoded by YP_005225104.1 or YP_005225197.1 or YP_005225806.1 or YP_005227071.1 or YP_005227653.1 or YP_005229218.1.
- H2O + Three disacharide linked murein units (pentapeptide crosslinked tetrapeptide (A2pm->D-ala) tetrapeptide corsslinked tetrapeptide (A2pm->D-ala)) (middle of chain) -> D-Alanine + Three disacharide linked murein units (tetrapeptide crosslinked tetrapeptide (A2pm->D-ala) & tetrapeptide corsslinked tetrapeptide (A2pm->D-ala)) (middle of chain) in the periplasm. Murein D,D-carboxypeptidase (murein5px4px4p) (periplasm) (EC 3.4.16.4), encoded by YP_005225803.1 or YP_005226006.1 or YP_005227829.1 or YP_005229031.1.

Genes: YP_005225104.1, YP_005225197.1, YP_005225806.1, YP_005227071.1, YP_005227653.1, YP_005229218.1, YP_005225803.1, YP_005226006.1, YP_005227829.1, YP_005229031.1, YP_005228221.1, YP_005229056.1

Subsystem: Murein Biosynthesis